Tyrosine, Tryptophan, and Phenylalanine Metabolism in an organism or community that the file does not name
Subsystem of SRR9222396.asm1 (Gibbons-Lab/2021_microbiome_course_data), a genome-scale metabolic model of an organism or community that the file does not name. It holds 19 reactions and 18 genes.
The model file names no subsystems; reactions are grouped by the subsystem or pathway that their identifiers have in BiGG, VMH, KEGG or MetaCyc, so a group may be only a fragment of its pathway.

reaction | equation | compartment | EC | gene rule | PMID
AMID2: Amidase | H2O + 2 Phenylacetamide -> Ammonium + Phenylacetic acid | cytosol | 3.5.1.11, 3.5.1.4 | k141_246_120 | -
DDPA: 3-deoxy-D-arabino-heptulosonate 7-phosphate synthetase | D-Erythrose 4-phosphate + H2O + Phosphoenolpyruvate -> 2-Dehydro-3-deoxy-D-arabino-heptonate 7-phosphate + Phosphate | cytosol | 2.5.1.54 | k141_204_46 or k141_71_15 | -
DHQS: 3-dehydroquinate synthase | 2-Dehydro-3-deoxy-D-arabino-heptonate 7-phosphate -> 3-Dehydroquinate + Phosphate | cytosol | 4.2.3.4 | k141_204_42 or k141_204_44 | -
DHQTi: 3-dehydroquinate dehydratase, irreversible | 3-Dehydroquinate -> 3-Dehydroshikimate + H2O | cytosol | 4.2.1.10 | k141_204_42 or k141_204_45 or k141_81_90 | -
SHK3Dr: Shikimate dehydrogenase | 3-Dehydroshikimate + H+ + NADPH <-> NADP+ + Shikimate | cytosol | 1.1.1.25, 1.1.1.282 | k141_204_42 or k141_204_44 | -
SHKK: Shikimate kinase | ATP + Shikimate -> ADP + H+ + Shikimate 5-phosphate | cytosol | 2.7.1.71 | k141_204_42 or k141_204_44 or k141_66_52 | -
PSCVT: 3-phosphoshikimate 1-carboxyvinyltransferase | Phosphoenolpyruvate + Shikimate 5-phosphate <-> 5-O-(1-Carboxyvinyl)-3-phosphoshikimate + Phosphate | cytosol | 2.5.1.19 | k141_204_42 or k141_204_47 or k141_204_48 | -
CHORS: Chorismate synthase | 5-O-(1-Carboxyvinyl)-3-phosphoshikimate -> Chorismate + Phosphate | cytosol | 4.2.3.5 | k141_204_43 | -
CHORM: Chorismate mutase | Chorismate -> Prephenate | cytosol | 5.4.99.5 | k141_204_41 or k141_71_15 | -
PPND: Prephenate dehydrogenase | NAD+ + Prephenate -> 3-(4-Hydroxyphenyl)pyruvate + CO2 + NADH | cytosol | 1.3.1.12 | k141_204_48 | -
TYRTA: Tyrosine transaminase | 2-Oxoglutarate + L-Tyrosine <-> 3-(4-Hydroxyphenyl)pyruvate + L-Glutamate | cytosol | 2.6.1.1, 2.6.1.5, 2.6.1.57, 2.6.1.9 | k141_153_9 or k141_162_46 or k141_162_48 or k141_204_39 or k141_219_26 or k141_246_70 | -
TYRTAi: Tyrosine transaminase  irreversible | 3-(4-Hydroxyphenyl)pyruvate + L-Glutamate -> 2-Oxoglutarate + L-Tyrosine | cytosol | 2.6.1.1, 2.6.1.5, 2.6.1.57, 2.6.1.9 | k141_162_48 or k141_219_26 | -
PHETA1: Phenylalanine transaminase | 2-Oxoglutarate + L-Phenylalanine <-> L-Glutamate + Phenylpyruvate | cytosol | 2.6.1.1, 2.6.1.5, 2.6.1.57, 2.6.1.9 | k141_153_9 or k141_162_46 or k141_162_48 or k141_204_39 or k141_219_26 or k141_246_70 | -
PPND2: Prephenate dehydrogenase  NADP | NADP+ + Prephenate -> 3-(4-Hydroxyphenyl)pyruvate + CO2 + NADPH | cytosol | 1.3.1.13 | k141_204_48 | -
PPNDH: Prephenate dehydratase | H+ + Prephenate -> CO2 + H2O + Phenylpyruvate | cytosol | 4.2.1.51, 4.2.1.91 | k141_204_41 | -
ANPRT: Anthranilate phosphoribosyltransferase | Anthranilate + 5-Phospho-alpha-D-ribose 1-diphosphate -> Diphosphate + N-(5-Phospho-D-ribosyl)anthranilate | cytosol | 2.4.2.18 | - | -
PRAIi: Phosphoribosylanthranilate isomerase (irreversible) | N-(5-Phospho-D-ribosyl)anthranilate -> 1-(2-Carboxyphenylamino)-1-deoxy-D-ribulose 5-phosphate | cytosol | 5.3.1.24 | - | -
IGPS: Indole-3-glycerol-phosphate synthase | 1-(2-Carboxyphenylamino)-1-deoxy-D-ribulose 5-phosphate + H+ -> C'-(3-Indolyl)-glycerol 3-phosphate + CO2 + H2O | cytosol | 4.1.1.48 | - | -
TRPS1: Tryptophan synthase (indoleglycerol phosphate) | C'-(3-Indolyl)-glycerol 3-phosphate + L-Serine -> Glyceraldehyde 3-phosphate + H2O + L-Tryptophan | cytosol | 4.2.1.20 | - | -